Transport of unknown mechanism in an organism or community that the file does not name
Subsystem of ZS_bin_9_pep (JianfengLiu1/Biohydrogen_GEMs_iMeta), a genome-scale metabolic model of an organism or community that the file does not name. It holds 1 reaction.
The model file names no subsystems; reactions are grouped by the subsystem or pathway that their identifiers have in BiGG, VMH, KEGG or MetaCyc, so a group may be only a fragment of its pathway.

Boundary reactions, extracellular space, both ways: Succinate.